Cardiolipin Biosynthesis CL(18:1(9Z)/18:2(9Z,12Z)/20:5(5Z,8Z,11Z,14Z,17Z)/14:0) (SMP0214900)

Organism: Homo sapiens
Category: Metabolite Pathway / Metabolic

Reactions among these elements
1. Dihydroxyacetone phosphate + NADH => Glycerol 3-phosphate + NAD; catalyst: Glycerol-3-phosphate dehydrogenase [NAD(+)], cytoplasmic (GPD1)
2. Oleoyl-CoA + Glycerol 3-phosphate => Coenzyme A + LysoPA(18:1(9Z)/0:0); catalyst: Glycerol-3-phosphate acyltransferase (GPAM), glycerol-3-phosphate acyltransferase
3. LysoPA(18:1(9Z)/0:0) + Linoleoyl-CoA => PA(18:1(9Z)/18:2(9Z,12Z)) + Coenzyme A; catalyst: 1-Acyl-sn-glycerol-3-phosphate acyltransferase epsilon (AGPAT5)
4. Cytidine triphosphate + PA(18:1(9Z)/18:2(9Z,12Z)) => Pyrophosphate + CDP-DG(18:1(9Z)/18:2(9Z,12Z)); catalyst: Phosphatidate cytidylyltransferase 2 (CDS2)
5. CDP-DG(18:1(9Z)/18:2(9Z,12Z)) + Glycerol 3-phosphate => PGP(18:1(9Z)/18:2(9Z,12Z)) + Cytidine monophosphate; catalyst: CDP-diacylglycerol--glycerol-3-phosphate 3-phosphatidyltransferase, mitochondrial (PGS1)

Proteins
Glycerol-3-phosphate dehydrogenase [NAD(+)], cytoplasmic (GPD1, P21695); 1-Acyl-sn-glycerol-3-phosphate acyltransferase epsilon (AGPAT5, Q9NUQ2); Phosphatidate cytidylyltransferase 2 (CDS2, O95674); CDP-diacylglycerol--glycerol-3-phosphate 3-phosphatidyltransferase, mitochondrial (PGS1, Q32NB8); Phosphatidylglycerophosphatase and protein-tyrosine phosphatase 1 (PTPMT1, Q8WUK0); Cardiolipin synthase (CRLS1, Q9UJA2); Glycerol-3-phosphate acyltransferase

Genes in the diagram
GPAM

Metabolites
CDP-DG(18:1(9Z)/18:2(9Z,12Z)); Coenzyme A; Cytidine monophosphate; Cytidine triphosphate; Dihydroxyacetone phosphate; Glycerol 3-phosphate; Hydrogen Ion; Linoleoyl-CoA; LysoPA(18:1(9Z)/0:0); NAD; NADH; Oleoyl-CoA; PA(18:1(9Z)/18:2(9Z,12Z)); PG(16:0/16:0); PGP(18:1(9Z)/18:2(9Z,12Z)); Phosphate; Pyrophosphate; Water

Description
Cardiolipin (CL) is an important component of the inner mitochondrial membrane where it constitutes about 20% of the total lipid composition. It is essential for the optimal function of numerous enzymes that are involved in mitochondrial energy metabolism (Wikipedia). Cardiolipin biosynthesis occurs mainly in the mitochondria, but there also exists an alternative synthesis route for CDP-diacylglycerol that takes place in the endoplasmic reticulum. This second route may supplement this pathway. All membrane-localized enzymes are coloured dark green in the image. First, dihydroxyacetone phosphate (or glycerone phosphate) from glycolysis is used by the cytosolic enzyme glycerol-3-phosphate dehydrogenase [NAD(+)] to synthesize sn-glycerol 3-phosphate. Second, the mitochondrial outer membrane enzyme glycerol-3-phosphate acyltransferase esterifies an acyl-group to the sn-1 position of sn-glycerol 3-phosphate to form 1-acyl-sn-glycerol 3-phosphate (lysophosphatidic acid or LPA). Third, the enzyme 1-acyl-sn-glycerol-3-phosphate acyltransferase converts LPA into phosphatidic acid (PA or 1,2-diacyl-sn-glycerol 3-phosphate) by esterifying an acyl-group to the sn-2 position of the glycerol backbone. PA is then transferred to the inner mitochondrial membrane to continue cardiolipin synthesis. Fourth, magnesium-dependent phosphatidate cytidylyltransferase catalyzes the conversion of PA into CDP-diacylglycerol. Fifth, CDP-diacylglycerol--glycerol-3-phosphate 3-phosphatidyltransferase synthesizes phosphatidylglycerophosphate (PGP). Sixth, phosphatidylglycerophosphatase and protein-tyrosine phosphatase dephosphorylates PGP to form phosphatidylglycerol (PG). Last, cardiolipin synthase catalyzes the synthesis of cardiolipin by transferring a phosphatidyl group from a second CDP-diacylglycerol to PG. It requires a divalent metal cation cofactor.

References
PMID 16678169, PMID 21173190, PMID 22409430, PMID 18238778, PMID 24549054, PMID 7772607, PMID 14702039, PMID 17974005